2014_06_23_model (marichards/methanococcus): Histidine metabolism
Organism: an organism or community that the file does not name
10 reactions and 12 genes.
The model file names no subsystems; reactions are grouped by the subsystem or pathway that their identifiers have in BiGG, VMH, KEGG or MetaCyc, so a group may be only a fragment of its pathway.

- 2-Oxoglutarate + L-histidinol-phosphate ⇌ L-Glutamate + imidazole_acetol-phosphate in the cytosol. 5-Amino-2-oxopentanoate:2-oxoglutarate aminotransferase (EC 2.6.1.9), encoded by mmp1216 and mmp1527.
- ATP + PRPP → PPi + Phosphoribosyl-ATP in the cytosol. 1-(5-Phospho-D-ribosyl)-ATP:pyrophosphate phosphoribosyl-transferase (EC 2.4.2.17), encoded by mmp0947.
- H2O + Phosphoribosyl-ATP → PPi + Phosphoribosyl-AMP in the cytosol. Phosphoribosyl-ATP pyrophosphohydrolase (EC 3.6.1.31), encoded by mmp00280 and mmp0051.
- H2O + Phosphoribosyl-AMP ⇌ phosphoribosylformiminoaicar-phosphate in the cytosol. 1-(5-phospho-D-ribosyl)-AMP 1,6-hydrolase (EC 3.5.4.19), encoded by mmp00280 and mmp0051.
- phosphoribosylformiminoaicar-phosphate ⇌ phosphoribulosylformimino-AICAR-phosphate in the cytosol. N-(5'-Phospho-D-ribosylformimino)-5-amino-1- (EC 5.3.1.16), encoded by mmp0417.
- L-Glutamine + phosphoribulosylformimino-AICAR-phosphate → H + L-Glutamate + AICAR + D-erythro-imidazol-glycerol-phosphate in the cytosol. Imidazole-glycerol-3-phosphate synthase (EC 2.4.2.-, 4.1.3.-, 4.3.2.10), encoded by (mmp256 or mmp1082) and (mmp1722 or mmp1083).
- D-erythro-imidazol-glycerol-phosphate → H2O + imidazole_acetol-phosphate in the cytosol. D-erythro-1-(Imidazol-4-yl)glycerol 3-phosphate hydro-lyase (EC 4.2.1.19), encoded by mmp0548.
- H2O + L-histidinol-phosphate → H + Phosphate + L-Histidinol in the cytosol. L-Histidinol-phosphate phosphohydrolase (EC 3.1.3.15), encoded by mmp0548.
- NAD + L-Histidinol ⇌ H + NADH + L-Histidinal in the cytosol. L-Histidinol:NAD+ oxidoreductase (EC 1.1.1.23), encoded by mmp0968.
- H2O + NAD + L-Histidinal → 2 H + NADH + L-Histidine in the cytosol. L-Histidinal:NAD+ oxidoreductase (EC 1.1.1.23), encoded by mmp0968.